Fatty acid oxidation in Homo sapiens (part 2 of 3)
Subsystem of blankName (saracardoso/Metabolic_Models), a genome-scale metabolic model of Homo sapiens. It holds 455 reactions and 65 genes.

reaction | equation | compartment | EC | gene rule | PMID
Fatty Acid Beta Oxidation (C16->C16Oh), Mitochondrial | FAD + H2O + palmitoyl-CoA → FADH2 + 3-Hydroxyhexadecanoyl Coenzyme A | mitochondria | - | ACADVL and HADHA | 9510849, 10657369
Transport of 3-Hydroxyhexadecanoylcoa from Mitochondria into the Cytosol | 3-Hydroxyhexadecanoyl Coenzyme A [mitochondria] ⇌ 3-Hydroxyhexadecanoyl Coenzyme A [cytosol] | several | - | DBI | 20511713, 11859412, 16908521, 8001684
Fatty Acid Beta Oxidation (C18->C18Oh), Mitochondrial | FAD + H2O + stearoyl-CoA → FADH2 + (S)-3-Hydroxyoctadecanoyl Coenzyme A | mitochondria | - | ACADVL and HADHA | 11751554
Transport of (S)-3-Hydroxyoctadecanoyl Coenzyme A from Mitochondria into the Cytosol | (S)-3-Hydroxyoctadecanoyl Coenzyme A [mitochondria] ⇌ (S)-3-Hydroxyoctadecanoyl Coenzyme A [cytosol] | several | - | DBI | 20511713, 11859412, 16908521, 8001684
Beta Oxidation of Fatty Acid | CoA + dihomo-gamma-linolenoyl-CoA + FAD + H2O + NAD+ → acetyl-CoA + FADH2 + gamma-linolenoyl-CoA + H+ + NADH | mitochondria | 4.2.1.74 | ACADM or ACADS | - Closed in the default model.
Beta Oxidation of Fatty Acid | 5 CoA + gamma-linolenoyl-CoA + 5 H2O + 5 NAD+ + 2 O2 → 5 acetyl-CoA + 5 H+ + 2 H2O2 + 5 NADH + octanoyl-CoA | mitochondria | 4.2.1.74 | ACADM or ACADS | - Closed in the default model.
Fatty Acid Beta Oxidation (C18:3->C16:3), Mitochondrial | CoA + FAD + gamma-linolenoyl-CoA + H2O + NAD+ → acetyl-CoA + FADH2 + H+ + NADH + 4,7,10-Hexadecatrienoyl Coenzyme A | mitochondria | - | ACADVL and HADHA and HADHB | 20195903, 20490924, 17143551
Fatty Acid Beta Oxidation (C16:3->C16:4), Mitochondrial | FAD + 4,7,10-Hexadecatrienoyl Coenzyme A → FADH2 + 2,4,7,10-Hexadecatetraenoyl Coenzyme A | mitochondria | - | ACADVL | 17374501
Fatty Acid Beta Oxidation (C16:4->C16:3), Mitochondrial | H+ + NADPH + 2,4,7,10-Hexadecatetraenoyl Coenzyme A → NADP+ + 3,7,10-Hexadecatrienoyl Coenzyme A | mitochondria | - | DECR1 | 7818482
Isomerization (C16:3), Mitochondrial | 3,7,10-Hexadecatrienoyl Coenzyme A → 2,7,10-Hexadecatrienoyl Coenzyme A | mitochondria | - | ECI1 | 15351645
Fatty Acid Beta Oxidation (C16:3->C14:2), Mitochondrial | CoA + H2O + NAD+ + 2,7,10-Hexadecatrienoyl Coenzyme A → acetyl-CoA + H+ + NADH + 5,8-Tetradecadienoyl Coenzyme A | mitochondria | - | HADHA and HADHB | 20195903, 20490924, 17143551
Fatty Acid Beta Oxidation (C14:2->C12:2), Mitochondrial | CoA + FAD + H2O + NAD+ + 5,8-Tetradecadienoyl Coenzyme A → acetyl-CoA + FADH2 + H+ + NADH + 3,6-Dodecadienoyl Coenzyme A | mitochondria | - | ACADVL and HADHA and HADHB | 20195903, 20490924, 17143551
Isomerization (C12:2), Mitochondrial | 3,6-Dodecadienoyl Coenzyme A → 2,6-Dodecadienoyl Coenzyme A | mitochondria | - | ECI1 | 15351645
Fatty Acid Beta Oxidation (C12:2->C10:1), Mitochondrial | CoA + H2O + NAD+ + 2,6-Dodecadienoyl Coenzyme A → 4-cis-decenoyl-CoA + acetyl-CoA + H+ + NADH | mitochondria | - | ECHS1 and HADH and ACAA2 | 20195903, 20490924, 17143551
Acyl Coenzyme A Oxidase | 4-cis-decenoyl-CoA + O2 → 2-trans-4-cis-decadienoyl-CoA + H2O2 | mitochondria | 1.3.3.6 | ACOX1 | 11356164, 7775433
Reduction (C10:2->C10:1), Mitochondrial | 2-trans-4-cis-decadienoyl-CoA + H+ + NADPH → NADP+ + trans-3-decenoyl-CoA | mitochondria | - | DECR1 | 7818482
Beta Oxidation Fatty Acid | (8Z,11Z,14Z,17Z)-eicosatetraenoyl-CoA + CoA + FAD + H2O + NAD+ → (6Z,9Z,12Z,15Z)-octadecatetraenoyl-CoA + acetyl-CoA + FADH2 + H+ + NADH | mitochondria | 4.2.1.74 | ACADM or ACADS | - Closed in the default model.
Beta Oxidation of Fatty Acid | (6Z,9Z,12Z,15Z)-octadecatetraenoyl-CoA + 5 CoA + FAD + 5 H2O + 5 NAD+ → 5 acetyl-CoA + FADH2 + 5 H+ + 5 NADH + octanoyl-CoA | mitochondria | 4.2.1.74 | ACADM or ACADS | - Closed in the default model.
Fatty Acid Beta Oxidation (C18:4->C16:4), Mitochondrial | (6Z,9Z,12Z,15Z)-octadecatetraenoyl-CoA + CoA + FAD + H2O + NAD+ → acetyl-CoA + FADH2 + H+ + NADH + 4,7,10,13-Hexadecatetraenoyl Coenzyme A | mitochondria | - | ACADVL and HADHA and HADHB | 20195903, 20490924, 17143551
Fatty Acid Beta Oxidation (C16:4->C16:5), Mitochondrial | FAD + 4,7,10,13-Hexadecatetraenoyl Coenzyme A → FADH2 + 2,4,7,10,13-Hexadecapentaenoyl Coenzyme A | mitochondria | - | ACADVL | 17374501
Fatty Acid Beta Oxidation (C16:5->C16:4), Mitochondrial | H+ + NADPH + 2,4,7,10,13-Hexadecapentaenoyl Coenzyme A → NADP+ + 3,7,10,13-Hexadecatetraenoyl Coenzyme A | mitochondria | - | DECR1 | 7818482
Isomerization (C16:4), Mitochondrial | 3,7,10,13-Hexadecatetraenoyl Coenzyme A → 2,7,10,13-Hexadecatetraenoyl Coenzyme A | mitochondria | - | ECI1 | 15351645
Fatty Acid Beta Oxidation (C16:4->C14:3), Mitochondrial | CoA + H2O + NAD+ + 2,7,10,13-Hexadecatetraenoyl Coenzyme A → acetyl-CoA + H+ + NADH + 5,8,11-Tetradecatrienoyl Coenzyme A | mitochondria | - | HADHA and HADHB | 20195903, 20490924, 17143551
Beta Oxidation of Long Chain Fatty Acid | (7Z,10Z,13Z,16Z)-docosatetraenoyl-CoA + CoA + FAD + H2O + NAD+ → acetyl-CoA + arachidonyl-CoA + FADH2 + H+ + NADH | mitochondria | 4.2.1.74 | ACADM or ACADS | - Closed in the default model.
Beta Oxidation of Long Chain Fatty Acid | arachidonyl-CoA + 9 CoA + 5 FAD + 9 H2O + 9 NAD+ → 10 acetyl-CoA + 5 FADH2 + 9 H+ + 9 NADH | mitochondria | 1.3.99.3 | ACADM or ACADS | 2565344, 3035565 Closed in the default model.
Beta Oxidation of Long Chain Fatty Acid | (4Z,7Z,10Z,13Z,16Z)-docosapentaenoyl-CoA + CoA + H2O + NAD+ + O2 → (5Z,8Z,11Z,14Z,17Z)-eicosapentaenoyl-CoA + acetyl-CoA + H+ + H2O2 + NADH | mitochondria | 4.2.1.74 | ACADM or ACADS | - Closed in the default model.
Beta Oxidation of Fatty Acid | (5Z,8Z,11Z,14Z,17Z)-eicosapentaenoyl-CoA + CoA + H2O + NAD+ → (6Z,9Z,12Z,15Z)-octadecatetraenoyl-CoA + acetyl-CoA + H+ + NADH | mitochondria | 4.2.1.74 | ACADM or ACADS | - Closed in the default model.
Beta Oxidation of Long Chain Fatty Acid | (4Z,7Z,10Z,13Z,16Z,19Z)-docosahexaenoyl-CoA + CoA + H2O + NAD+ → (5Z,8Z,11Z,14Z,17Z)-eicosapentaenoyl-CoA + acetyl-CoA + H+ + NADH | mitochondria | 4.2.1.74 | ACADM or ACADS | 2565344, 3035565 Closed in the default model.
Beta Oxidation of Long Chain Fatty Acid | (15Z)-tetracosenoyl-CoA + 3 CoA + 3 H2O + 3 NAD+ + 3 O2 → 3 acetyl-CoA + 3 H+ + 3 H2O2 + 3 NADH + oleoyl-CoA | peroxisome | 4.2.1.74 | (ACAA1 and HSD17B4 and ACOX1) or (ACAA1 and EHHADH and ACOX1) | -
Acetyl Coenzyme A C-Acyltransferase | 3-oxo-all-cis-6,9,12,15,18-tetracosapentaenoyl-CoA + CoA + 2 H+ ⇌ acetyl-CoA + (7Z,10Z,13Z,16Z)-docosatetraenoyl-CoA | peroxisome | 2.3.1.16 | ACAA1 | 11734209
Beta Oxidation of Long Chain Fatty Acid | CoA + H2O + NAD+ + O2 + (7Z,10Z,13Z,16Z)-docosatetraenoyl-CoA → acetyl-CoA + arachidonyl-CoA + H+ + H2O2 + NADH | peroxisome | 4.2.1.74 | (ACAA1 and HSD17B4 and ACOX1) or (ACAA1 and EHHADH and ACOX1) | -
Palmitoyl Coenzyme A:L-Carnitine O-Palmitoyltransferase | arachidonyl-CoA + L-carnitine → CoA + arachidonyl-carnitine | peroxisome | 2.3.1.21 | CPT1A and CPT2 | 1735445, 1988962, 2355017, 6361812, 7892212
Beta Oxidation of Long Chain Fatty Acid | (9Z,12Z,15Z,18Z)-tetracosatetraenoyl-CoA + CoA + H2O + NAD+ + O2 → acetyl-CoA + H+ + H2O2 + NADH + (7Z,10Z,13Z,16Z)-docosatetraenoyl-CoA | peroxisome | 4.2.1.74 | (ACAA1 and HSD17B4 and ACOX1) or (ACAA1 and EHHADH and ACOX1) | -
Beta Oxidation of Long Chain Fatty Acid | (9Z,12Z,15Z,18Z,21Z)-tetracosapentaenoyl-CoA + CoA + H2O + NAD+ + O2 → acetyl-CoA + H+ + H2O2 + NADH + (7Z,10Z,13Z,16Z,19Z)-docosapentaenoyl-CoA | peroxisome | 4.2.1.74 | (ACAA1 and HSD17B4 and ACOX1) or (ACAA1 and EHHADH and ACOX1) | -
Beta Oxidation of Long Chain Fatty Acid | (6Z,9Z,12Z,15Z,18Z)-tetracosapentaenoyl-CoA + CoA + H2O + NAD+ + O2 → (4Z,7Z,10Z,13Z,16Z)-docosapentaenoyl-CoA + acetyl-CoA + H+ + H2O2 + NADH | peroxisome | 4.2.1.74 | (ACAA1 and HSD17B4 and ACOX1) or (ACAA1 and EHHADH and ACOX1) | -
Beta Oxidation of Long Chain Fatty Acid | (4Z,7Z,10Z,13Z,16Z)-docosapentaenoyl-CoA + CoA + H2O + NAD+ + O2 → acetyl-CoA + H+ + H2O2 + NADH + (5Z,8Z,11Z,14Z,17Z)-eicosapentaenoyl-CoA | peroxisome | 4.2.1.74 | (ACAA1 and HSD17B4 and ACOX1) or (ACAA1 and EHHADH and ACOX1) | -
Beta Oxidation of Long Chain Fatty Acid | CoA + H2O + NAD+ + (5Z,8Z,11Z,14Z,17Z)-eicosapentaenoyl-CoA → acetyl-CoA + H+ + NADH + (6Z,9Z,12Z,15Z)-octadecatetraenoyl-CoA | peroxisome | 4.2.1.74 | (ACAA1 and EHHADH and ACOX1) or (ACAA1 and HSD17B4 and ACOX1) | -
Beta Oxidation of Long Chain Fatty Acid | 5 CoA + 5 H2O + 5 NAD+ + O2 + (6Z,9Z,12Z,15Z)-octadecatetraenoyl-CoA → 5 acetyl-CoA + 5 H+ + H2O2 + 5 NADH + octanoyl-CoA | peroxisome | 4.2.1.74 | (ACAA1 and HSD17B4 and ACOX1) or (ACAA1 and EHHADH and ACOX1) | -
Fatty Acid Beta Oxidation (C8->C6), Peroxisomal | CoA + H2O + NAD+ + O2 + octanoyl-CoA → acetyl-CoA + H+ + H2O2 + hexanoyl-CoA + NADH | peroxisome | - | ACAA1 and EHHADH and HSD17B4 and ACOX1 | 11411544
Fatty Acid Beta Oxidation (C6->C4), Peroxisomal | CoA + H2O + hexanoyl-CoA + NAD+ + O2 → acetyl-CoA + butyryl-CoA + H+ + H2O2 + NADH | peroxisome | - | ACAA1 and EHHADH and HSD17B4 and ACOX1 | 11356164
Acylcoa Hydrolase, Peroxisome | H2O + hexanoyl-CoA → CoA + H+ + Hexanoate (N-C6:0) | peroxisome | - | - | - Closed in the default model.
Fatty Acid Beta Oxidation (C18:4->C16:4), Peroxisomal | CoA + H2O + NAD+ + O2 + (6Z,9Z,12Z,15Z)-octadecatetraenoyl-CoA → acetyl-CoA + H+ + H2O2 + NADH + 4,7,10,13-Hexadecatetraenoyl Coenzyme A | peroxisome | - | ACAA1 and EHHADH and HSD17B4 and ACOX1 | 20558530
Fatty Acid Beta Oxidation (C16:4->C16:5), Peroxisomal | O2 + 4,7,10,13-Hexadecatetraenoyl Coenzyme A → H2O2 + 2,4,7,10,13-Hexadecapentaenoyl Coenzyme A | peroxisome | - | ACOX1 | 18536048, 17458872
Fatty Acid Beta Oxidation (C16:5->C16:4), Peroxisomal | H+ + NADPH + 2,4,7,10,13-Hexadecapentaenoyl Coenzyme A → NADP+ + 3,7,10,13-Hexadecatetraenoyl Coenzyme A | peroxisome | - | DECR2 | 11514237
Isomerization (C16:4), Peroxisomal | 3,7,10,13-Hexadecatetraenoyl Coenzyme A → 2,7,10,13-Hexadecatetraenoyl Coenzyme A | peroxisome | - | EHHADH or ECI2 | 1495956, 2303409, 10419495, 3582650
Fatty Acid Beta Oxidation (C16:4->C14:3), Peroxisomal | CoA + H2O + NAD+ + 2,7,10,13-Hexadecatetraenoyl Coenzyme A → acetyl-CoA + H+ + NADH + 5,8,11-Tetradecatrienoyl Coenzyme A | peroxisome | - | ACAA1 and EHHADH and HSD17B4 | 7876265, 20558530
Fatty Acid Beta Oxidation (C14:3->C12:3), Peroxisomal | CoA + H2O + NAD+ + O2 + 5,8,11-Tetradecatrienoyl Coenzyme A → acetyl-CoA + H+ + H2O2 + NADH + 3,6,9-Dodecatrienoyl Coenzyme A | peroxisome | - | ACAA1 and EHHADH and HSD17B4 and ACOX1 | 20558530
Isomerization (C12:3), Peroxisomal | 3,6,9-Dodecatrienoyl Coenzyme A → 2,6,9-Dodecatrienoyl Coenzyme A | peroxisome | - | EHHADH or ECI2 | 1495956, 2303409, 10419495, 3582650
Fatty Acid Beta Oxidation (C12:3->C10:2), Peroxisomal | CoA + H2O + NAD+ + 2,6,9-Dodecatrienoyl Coenzyme A → acetyl-CoA + H+ + NADH + 4,7-Decadienoyl Coenzyme A | peroxisome | - | ACAA1 and EHHADH and HSD17B4 | 20558530, 20064629
Fatty Acid Beta Oxidation (C10:2->C10:3), Peroxisomal | O2 + 4,7-Decadienoyl Coenzyme A → H2O2 + 2,4,7-Decatrienoyl Coenzyme A | peroxisome | - | ACOX1 | 18536048, 17458872
Fatty Acid Beta Oxidation (C10:3->C10:2), Peroxisomal | H+ + NADPH + 2,4,7-Decatrienoyl Coenzyme A → NADP+ + 3,7-Decadienoyl Coenzyme A | peroxisome | - | DECR2 | 11514237
Isomerization (C10:2), Peroxisomal | 3,7-Decadienoyl Coenzyme A → 2,7-Decadienoyl Coenzyme A | peroxisome | - | EHHADH or ECI2 | 1495956, 2303409, 10419495, 3582650
Fatty Acid Beta Oxidation (C10:2->C8:1), Peroxisomal | CoA + H2O + NAD+ + 2,7-Decadienoyl Coenzyme A → acetyl-CoA + H+ + NADH + 5-Octenoyl Coenzyme A | peroxisome | - | ACAA1 and EHHADH and HSD17B4 | 20558530
Fatty Acid Beta Oxidation (C8:1->C6:1), Peroxisomal | CoA + H2O + NAD+ + O2 + 5-Octenoyl Coenzyme A → acetyl-CoA + H+ + H2O2 + NADH + 3-Hexenoyl Coenzyme A | peroxisome | - | ACAA1 and EHHADH and HSD17B4 and ACOX1 | 20558530
Isomerization (C6:1), Peroxisomal | 3-Hexenoyl Coenzyme A → (2E)-hexenoyl-CoA | peroxisome | - | EHHADH or ECI2 | 1495956, 2303409, 10419495, 3582650
Fatty Acid Beta Oxidation (C6:1->C4:0), Peroxisomal | (2E)-hexenoyl-CoA + CoA + H2O + NAD+ → acetyl-CoA + butyryl-CoA + H+ + NADH | peroxisome | - | ACAA1 and EHHADH and HSD17B4 | 20064629
Fatty Acid Beta Oxidation (C22:5->C22:6), Peroxisomal | (4Z,7Z,10Z,13Z,16Z)-docosapentaenoyl-CoA + O2 → H2O2 + 2,4,7,10,13,16-Docosahexenoyl Coenzyme A | peroxisome | - | ACOX1 | 18536048, 17458872
Fatty Acid Beta Oxidation (C22:6->C22:5), Peroxisomal | H+ + NADPH + 2,4,7,10,13,16-Docosahexenoyl Coenzyme A → NADP+ + 3,7,10,13,16-Docosapentenoyl Coenzyme A | peroxisome | - | DECR2 | 11514237
Isomerization (C22:5), Peroxisomal | 3,7,10,13,16-Docosapentenoyl Coenzyme A → 2,7,10,13,16-Docosapentenoyl Coenzyme A | peroxisome | - | EHHADH or ECI2 | 1495956, 2303409, 10419495, 3582650
Fatty Acid Beta Oxidation (C22:5->C20:4), Peroxisomal | CoA + H2O + NAD+ + 2,7,10,13,16-Docosapentenoyl Coenzyme A → acetyl-CoA + H+ + NADH + 5,8,11,14-Eicosatetraenoyl Coenzyme A | peroxisome | - | ACAA1 and EHHADH and HSD17B4 | 20064629
Fatty Acid Beta Oxidation (C20:4->C20:5), Peroxisomal | O2 + 5,8,11,14-Eicosatetraenoyl Coenzyme A → H2O2 + 2,5,8,11,14-Eicosapentaenoyl Coenzyme A | peroxisome | - | ACOX1 | 18536048, 17458872
Fatty Acid Beta Oxidation (C20:5->C18:4), Peroxisomal | CoA + H2O + NAD+ + 2,5,8,11,14-Eicosapentaenoyl Coenzyme A → acetyl-CoA + H+ + NADH + 3,6,9,12-Octadecatetraenoyl Coenzyme A | peroxisome | - | ACAA1 and EHHADH and HSD17B4 | 20064629
Isomerization (C18:4), Peroxisomal | 3,6,9,12-Octadecatetraenoyl Coenzyme A → 2,6,9,12-Octadecatetraenoyl Coenzyme A | peroxisome | - | EHHADH or ECI2 | 1495956, 2303409, 10419495, 3582650
Fatty Acid Beta Oxidation (C18:4->C16:3), Peroxisomal | CoA + H2O + NAD+ + 2,6,9,12-Octadecatetraenoyl Coenzyme A → acetyl-CoA + H+ + NADH + 4,7,10-Hexadecatrienoyl Coenzyme A | peroxisome | - | ACAA1 and EHHADH and HSD17B4 | 20064629
Fatty Acid Beta Oxidation (C16:3->C16:4), Peroxisomal | O2 + 4,7,10-Hexadecatrienoyl Coenzyme A → H2O2 + 2,4,7,10-Hexadecatetraenoyl Coenzyme A | peroxisome | - | ACOX1 | 18536048, 17458872
Fatty Acid Beta Oxidation (C16:4->C16:3), Peroxisomal | H+ + NADPH + 2,4,7,10-Hexadecatetraenoyl Coenzyme A → NADP+ + 3,7,10-Hexadecatrienoyl Coenzyme A | peroxisome | - | DECR2 | 11514237
Isomerization (C16:3), Peroxisomal | 3,7,10-Hexadecatrienoyl Coenzyme A → 2,7,10-Hexadecatrienoyl Coenzyme A | peroxisome | - | EHHADH or ECI2 | 1495956, 2303409, 10419495, 3582650
Fatty Acid Beta Oxidation (C16:3->C14:2), Peroxisomal | CoA + H2O + NAD+ + 2,7,10-Hexadecatrienoyl Coenzyme A → acetyl-CoA + H+ + NADH + 5,8-Tetradecadienoyl Coenzyme A | peroxisome | - | ACAA1 and EHHADH and HSD17B4 | 20558530
Fatty Acid Beta Oxidation (C14:2->C12:2), Peroxisomal | CoA + H2O + NAD+ + O2 + 5,8-Tetradecadienoyl Coenzyme A → acetyl-CoA + H+ + H2O2 + NADH + 3,6-Dodecadienoyl Coenzyme A | peroxisome | - | ACAA1 and EHHADH and HSD17B4 and ACOX1 | 20558530
Isomerization (C12:2), Peroxisomal | 3,6-Dodecadienoyl Coenzyme A → 2,6-Dodecadienoyl Coenzyme A | peroxisome | - | EHHADH or ECI2 | 1495956, 2303409, 10419495, 3582650
Fatty Acid Beta Oxidation (C12:2->C10:1), Peroxisomal | CoA + H2O + NAD+ + 2,6-Dodecadienoyl Coenzyme A → 4-cis-decenoyl-CoA + acetyl-CoA + H+ + NADH | peroxisome | - | ACAA1 and EHHADH and HSD17B4 | 20558530
RE1519X | 4-cis-decenoyl-CoA + FAD → 2-trans-4-cis-decadienoyl-CoA + FADH2 | peroxisome | 1.3.99.13 | ACOX3 or ACOX1 | 10407780, 11356167, 8973539 Closed in the default model.
Fatty Acid Beta Oxidation (C10:2->C10:1), Peroxisomal | 2-trans-4-cis-decadienoyl-CoA + H+ + NADPH → NADP+ + trans-3-decenoyl-CoA | peroxisome | - | DECR2 | 11514237 Closed in the default model.
Fatty Acid Beta Oxidation (C10:1->C10:2), Peroxisomal | 4-cis-decenoyl-CoA + O2 → 2-trans-4-cis-decadienoyl-CoA + H2O2 | peroxisome | - | ACOX1 | 18536048, 17458872 Closed in the default model.
Beta Oxidation of Long Chain Fatty Acid | (6Z,9Z,12Z,15Z,18Z,21Z)-tetracosahexaenoyl-CoA + CoA + H2O + NAD+ + O2 → (4Z,7Z,10Z,13Z,16Z,19Z)-docosahexaenoyl-CoA + acetyl-CoA + H+ + H2O2 + NADH | peroxisome | 4.2.1.74 | (ACAA1 and HSD17B4 and ACOX1) or (ACAA1 and EHHADH and ACOX1) | -
Beta Oxidation of Long Chain Fatty Acid | (4Z,7Z,10Z,13Z,16Z,19Z)-docosahexaenoyl-CoA + CoA + H2O + NAD+ → acetyl-CoA + H+ + NADH + (5Z,8Z,11Z,14Z,17Z)-eicosapentaenoyl-CoA | peroxisome | 4.2.1.74 | (ACAA1 and HSD17B4 and ACOX1) or (ACAA1 and EHHADH and ACOX1) | -
Beta Oxidation of Long Chain Fatty Acid | CoA + H2O + hexacosanoyl-CoA + NAD+ + O2 → acetyl-CoA + H+ + H2O2 + NADH + tetracosanoyl-CoA | peroxisome | 4.2.1.74 | (ACAA1 and HSD17B4 and ACOX1) or (ACAA1 and EHHADH and ACOX1) | -
Beta Oxidation of Long Chain Fatty Acid | 2 CoA + 2 H2O + 2 NAD+ + 2 O2 + tetracosanoyl-CoA → 2 acetyl-CoA + eicosanoyl-CoA + 2 H+ + 2 H2O2 + 2 NADH | peroxisome | 4.2.1.74 | (ACAA1 and HSD17B4 and ACOX1) or (ACAA1 and EHHADH and ACOX1) | -
Beta Oxidation of Long Chain Fatty Acid | CoA + eicosanoyl-CoA + H2O + NAD+ + O2 → acetyl-CoA + H+ + H2O2 + NADH + stearoyl-CoA | peroxisome | 4.2.1.74 | (ACAA1 and HSD17B4 and ACOX1) or (ACAA1 and EHHADH and ACOX1) | -
Beta Oxidation of Long Chain Fatty Acid | CoA + H2O + NAD+ + O2 + stearoyl-CoA → acetyl-CoA + H+ + H2O2 + NADH + palmitoyl-CoA | peroxisome | 2.3.1.16 | (ACAA1 and HSD17B4 and ACOX1) or (ACAA1 and EHHADH and ACOX1) | -
Beta Oxidation of Long Chain Fatty Acid | 4 CoA + 4 H2O + 4 NAD+ + 4 O2 + palmitoyl-CoA → 4 acetyl-CoA + 4 H+ + 4 H2O2 + 4 NADH + octanoyl-CoA | peroxisome | 4.2.1.74 | (ACAA1 and HSD17B4 and ACOX1) or (ACAA1 and EHHADH and ACOX1) | -
Palmitoyl Coenzyme A:L-Carnitine O-Palmitoyltransferase | L-carnitine + palmitoyl-CoA ⇌ CoA + L-palmitoylcarnitine | peroxisome | 2.3.1.21 | CPT1A and CPT2 | 1735445, 1988962, 2355017, 6361812, 7892212
Fatty Acid Beta Oxidation (C16->C14), Peroxisomal | CoA + H2O + NAD+ + O2 + palmitoyl-CoA → acetyl-CoA + H+ + H2O2 + myristoyl-CoA + NADH | peroxisome | - | ACAA1 and EHHADH and HSD17B4 and ACOX1 | 11411544, 7876265
Fatty Acid Beta Oxidation (C14->C12), Peroxisomal | CoA + H2O + myristoyl-CoA + NAD+ + O2 → acetyl-CoA + H+ + H2O2 + lauroyl-CoA + NADH | peroxisome | - | ACAA1 and EHHADH and HSD17B4 and ACOX1 | 11411544
Fatty Acid Beta Oxidation (C12->C10), Peroxisomal | CoA + H2O + lauroyl-CoA + NAD+ + O2 → acetyl-CoA + decanoyl-CoA + H+ + H2O2 + NADH | peroxisome | - | ACAA1 and EHHADH and HSD17B4 and ACOX1 | 11411544
Fatty Acid Beta Oxidation (C10->C8), Peroxisomal | CoA + decanoyl-CoA + H2O + NAD+ + O2 → acetyl-CoA + H+ + H2O2 + NADH + octanoyl-CoA | peroxisome | - | ACAA1 and EHHADH and HSD17B4 and ACOX1 | 11411544
Fatty Acid Beta Oxidation (C24->C22), Peroxisomal | CoA + H2O + NAD+ + O2 + tetracosanoyl-CoA → acetyl-CoA + docosanoyl-CoA + H+ + H2O2 + NADH | peroxisome | - | ACAA1 and EHHADH and HSD17B4 and ACOX1 | 2117919
Fatty Acid Beta Oxidation (C22->C20), Peroxisomal | CoA + docosanoyl-CoA + H2O + NAD+ + O2 → acetyl-CoA + eicosanoyl-CoA + H+ + H2O2 + NADH | peroxisome | - | ACAA1 and EHHADH and HSD17B4 and ACOX1 | 11124748
Heptadecanoate Transport into the Mitochondria | heptadecanoylcarnitine [cytosol] → heptadecanoylcarnitine [mitochondria] | several | 1.1.1.88 | SLC25A20 | 14598172 Closed in the default model.
Lecithin-Cholesterol Acyltransferase | cholesterol + PC-LD pool → cholesterol-ester pool + 2-lysolecithin pool | extracellular | 2.3.1.43 | LCAT | 11435418, 11966470
Transport into the Mitochondria (Carnitine) | (6Z,9Z)-octadecadienoylcarnitine [cytosol] → (6Z,9Z)-octadecadienoylcarnitine [mitochondria] | several | 4.4.1.5 | SLC25A20 | - Closed in the default model.
Transport into the Mitochondria (Carnitine) | linoleic-carnitine [cytosol] → linoleic-carnitine [mitochondria] | several | - | SLC25A20 | - Closed in the default model.
Transport into the Mitochondria (Carnitine) | gamma-linolenoylcarnitine [cytosol] → gamma-linolenoylcarnitine [mitochondria] | several | - | SLC25A20 | - Closed in the default model.
Transport into the Cytosol from Peroxisome (Carnitine) | O-propanoylcarnitine [peroxisome] → O-propanoylcarnitine [cytosol] | several | - | - | 7654220 Closed in the default model.
Transport into the Mitochondria from Cytosol (Carnitine) | O-propanoylcarnitine [cytosol] → O-propanoylcarnitine [mitochondria] | several | - | SLC25A20 | 7654220 Closed in the default model.
Pentadecanoate Transport into the Mitochondria | pentadecanoylcarnitine [cytosol] → pentadecanoylcarnitine [mitochondria] | several | 4.2.1.17 | SLC25A20 | 14598172 Closed in the default model.
Transport into the Mitochondria (Carnitine) | (6Z,9Z,12Z,15Z)-octadecatetraenoylcarnitine [cytosol] → (6Z,9Z,12Z,15Z)-octadecatetraenoylcarnitine [mitochondria] | several | 2.4.99.7 | SLC25A20 | - Closed in the default model.
Transport into the Mitochondria (Carnitine) | (9Z,12Z,15Z,18Z,21Z)-tetracosapentaenoylcarnitine [cytosol] → (9Z,12Z,15Z,18Z,21Z)-tetracosapentaenoylcarnitine [mitochondria] | several | - | SLC25A20 | - Closed in the default model.
Carnitine Transferase | CoA + (9Z,12Z,15Z,18Z,21Z)-tetracosapentaenoylcarnitine → L-carnitine + (9Z,12Z,15Z,18Z,21Z)-tetracosapentaenoyl-CoA | mitochondria | - | CPT2 | - Closed in the default model.
Transport into the Mitochondria (Carnitine) | (6Z,9Z,12Z,15Z,18Z)-tetracosapentaenoylcarnitine [cytosol] → (6Z,9Z,12Z,15Z,18Z)-tetracosapentaenoylcarnitine [mitochondria] | several | 3.6.1.15 | SLC25A20 | - Closed in the default model.
Carnitine Transferase | CoA + (6Z,9Z,12Z,15Z,18Z)-tetracosapentaenoylcarnitine → L-carnitine + (6Z,9Z,12Z,15Z,18Z)-tetracosapentaenoyl-CoA | mitochondria | - | CPT2 | - Closed in the default model.
Transport into the Mitochondria (Carnitine) | (9Z,12Z,15Z,18Z)-tetracosatetraenoylcarnitine [cytosol] → (9Z,12Z,15Z,18Z)-tetracosatetraenoylcarnitine [mitochondria] | several | - | SLC25A20 | - Closed in the default model.
Carnitine Transferase | CoA + (9Z,12Z,15Z,18Z)-tetracosatetraenoylcarnitine → L-carnitine + (9Z,12Z,15Z,18Z)-tetracosatetraenoyl-CoA | mitochondria | 3.6.1.15 | CPT2 | - Closed in the default model.
Transport into the Mitochondria (Carnitine) | (5Z,8Z,11Z,14Z,17Z)-eicosapentaenoylcarnitine [cytosol] → (5Z,8Z,11Z,14Z,17Z)-eicosapentaenoylcarnitine [mitochondria] | several | 1.11.1.7 | SLC25A20 | - Closed in the default model.
Transport into the Mitochondria (Carnitine) | tetradecenoylcarnitine(5) [cytosol] → tetradecenoylcarnitine(5) [mitochondria] | several | 2.7.1.28 | SLC25A20 | - Closed in the default model.
Palmitoyl Coenzyme A:L-Carnitine O-Palmitoyltransferase | L-carnitine + linoleoyl-CoA → CoA + linoleic-carnitine | peroxisome | 2.3.1.21 | CPT1A and CPT2 | 1735445, 1988962, 2355017, 6361812, 7892212
Long-Chain-Fatty-Acid---Coa Ligase | ATP + CoA + palmitolate → AMP + PPi + (2E)-hexadecenoyl-CoA | endoplasmic reticulum | 6.2.1.3 | ACSL4 or ACSL3 or ACSBG2 or SLC27A2 or ACSL1 or ACSL6 or ACSL5 | 8584017
Long-Chain-Fatty-Acid---Coa Ligase | ATP + CoA + palmitolate → AMP + PPi + (2E)-hexadecenoyl-CoA | cytosol | 6.2.1.3 | ACSL4 or ACSL3 or ACSBG2 or SLC27A2 or ACSL1 or ACSL6 or ACSL5 | 8584017 Closed in the default model.
Long-Chain-Fatty-Acid---Coa Ligase | ATP + CoA + 8 H+ + stearidonic acid → AMP + PPi + stearoyl-CoA | endoplasmic reticulum | 6.2.1.3 | ACSL4 or ACSL3 or ACSBG2 or SLC27A2 or ACSL1 or ACSL6 or ACSL5 | 8584017
Long-Chain-Fatty-Acid---Coa Ligase | ATP + CoA + linolenate → AMP + gamma-linolenoyl-CoA + PPi | endoplasmic reticulum | 6.2.1.3 | ACSL4 or ACSL3 or ACSBG2 or SLC27A2 or ACSL1 or ACSL6 or ACSL5 | 8584017 Closed in the default model.
Long-Chain-Acyl Coenzyme A Dehydrogenase | 3-oxooleoyl-CoA + CoA → acetyl-CoA + palmitoleoyl-CoA | mitochondria | 2.3.1.86 | (HADHB and ACAA2) or (ACAA1 and HADHB) | -
RE1516X | FAD + linoleoyl-CoA ⇌ FADH2 + trans,cis,cis-2,9,12-octadecatrienoyl-CoA | peroxisome | 1.3.99.13 | ACOX3 or ACOX1 | 10407780, 11356167, 8973539
RE1517X | cis,cis-palmito-7,10-dienoyl-CoA + FAD ⇌ FADH2 + trans,cis,cis-2,7,10-hexadecatrienoyl-CoA | peroxisome | 1.3.99.13 | ACOX3 or ACOX1 | 10407780, 11356167, 8973539
RE1518X | cis,cis-myristo-5,8-dienoyl-CoA + FAD → FADH2 + trans-2-cis,cis-5,8-tetradecatrienoyl-CoA | peroxisome | 1.3.99.13 | ACOX3 or ACOX1 | 10407780, 11356167, 8973539 Closed in the default model.
Long-Chain-Fatty-Acid- Coenzyme A Ligase | ATP + CoA + palmitolate → AMP + palmitoleoyl-CoA + PPi | mitochondria | 6.2.1.3 | ACSL4 or ACSL3 or ACSL1 or ACSL6 or ACSL5 | 10479480, 9784915
RE2913X | FAD + palmitoleoyl-CoA → FADH2 + trans,cis-hexadeca-2,9-dienoyl-CoA | peroxisome | 1.3.99.3 | ACOX3 or ACOX1 | 1047780, 11135616, 8973539 Closed in the default model.
RE2914X | (7Z)-tetradecenoyl-CoA + FAD → FADH2 + trans,cis-myristo-2,7-dienoyl-CoA | peroxisome | 1.3.99.3 | ACOX3 or ACOX1 | 1047780, 11135616, 8973539 Closed in the default model.
Acyl Coenzyme A Oxidase | cis,cis-myristo-5,8-dienoyl-CoA + O2 → H2O2 + trans-2-cis,cis-5,8-tetradecatrienoyl-CoA | mitochondria | 1.3.3.6 | ACOX1 | 10407780, 7775433
Dodecenoyl Coenzyme A Isomerase | trans-2-cis,cis-5,8-tetradecatrienoyl-CoA ⇌ (3E,5Z,8Z)-Tetradecatrienoyl Coenzyme A | mitochondria | 5.3.3.8 | EHHADH or ECI1 or ECI2 | 10407780, 7775433
RE3000M | (3E,5Z,8Z)-Tetradecatrienoyl Coenzyme A ⇌ Trans-2-Cis,Cis-4,8-Tetradecatrienoyl Coenzyme A | mitochondria | 2.3.1.16 | ECH1 | 10407780, 7775433
2,4-Dienoyl Coenzyme A Reductase (NADPH) | H+ + NADPH + Trans-2-Cis,Cis-4,8-Tetradecatrienoyl Coenzyme A ⇌ NADP+ + Trans-3-Cis-8-Tetradecadienoyl Coenzyme A | mitochondria | 1.3.1.34 | DECR1 | 10407780, 7775433
Dodecenoyl Coenzyme A Isomerase | Trans-2-Cis-8-Tetradecadienoyl Coenzyme A ⇌ Trans-3-Cis-8-Tetradecadienoyl Coenzyme A | mitochondria | 5.3.3.8 | EHHADH or ECI1 or ECI2 | 10407780, 7775433
Enoyl Coenzyme A Hydratase | H2O + Trans-2-Cis-8-Tetradecadienoyl Coenzyme A ⇌ (3S)-3-Hydroxy-Cis-8-Tetradecenoyl Coenzyme A | mitochondria | 4.2.1.17 | HADHA or EHHADH or ECHS1 or HADHB | 10407780, 7775433
3-Hydroxyacyl Coenzyme A Dehydrogenase | NAD+ + (3S)-3-Hydroxy-Cis-8-Tetradecenoyl Coenzyme A ⇌ H+ + NADH + 3-Oxo-Cis-8-Tetradecenoyl Coenzyme A | mitochondria | 1.1.1.35 | HSD17B10 or EHHADH or HSD17B4 or HADH | 10407780, 7775433
Phytanate- Coenzyme A Ligase | ATP + CoA + phytanic acid ⇌ AMP + PPi + 3(S)-Phytanoyl Coenzyme A | peroxisome | 6.2.1.24 | SLC27A2 | 11356164
Phytanoyl Coenzyme A Dioxygenase | AKG + O2 + 3(S)-Phytanoyl Coenzyme A → CO2 + succinate + 3(S)-2-Hydroxyphytanoyl Coenzyme A | peroxisome | 1.14.11.18 | PHYH | 8954107
RE3072X | 3(S)-2-Hydroxyphytanoyl Coenzyme A ⇌ 2(S)-pristanal + formyl-CoA | peroxisome | 1.2.1.3 | HACL1 | 10468558
Long-Chain-Aldehyde Dehydrogenase | 2(S)-pristanal + H2O + NAD+ ⇌ 2 H+ + NADH + pristanic acid | peroxisome | 1.2.1.48 | - | 11356164, 9662422
Long-Chain-Fatty-Acid- Coenzyme A Ligase | ATP + CoA + pristanic acid → (2S)-pristanoyl-CoA + AMP + PPi | peroxisome | 6.2.1.3 | ACSL4 or ACSL3 or SLC27A2 or ACSL1 or ACSL6 or ACSL5 | 11060359, 11356164 Closed in the default model.
Fatty Acid Activation (C15), Peroxisomal | ATP + CoA + pristanic acid → AMP + PPi + Pristanoyl Coenzyme A | peroxisome | - | SLC27A2 | 11591435, 10198260 Closed in the default model.
Peroxisomal Lumped Long Chain Fatty Acid Oxidation | 3 CoA + 3 H2O + 3 NAD+ + 2 O2 + Pristanoyl Coenzyme A → acetyl-CoA + 5 H+ + 2 H2O2 + 3 NADH + 2 propanoyl-CoA + 4,8-Dimethylnonanoyl Coenzyme A | peroxisome | 3.1.4.17 | ACAA1 and ACOX3 and EHHADH and HSD17B4 | 11591435, 12814641, 15599942, 1679347, 7487879, 8188243
Carnitine Dimethyl Nonanoyl Transferase, Revsible, Peroxisomal | L-carnitine + 4,8-Dimethylnonanoyl Coenzyme A ⇌ CoA + 4,8-dimethylnonanoylcarnitine | peroxisome | 2.3.1.7 | CROT or CRAT | 15464416, 7829107
Peroxisomal Acyl Coenzyme A Thioesterase | H2O + Pristanoyl Coenzyme A → CoA + H+ + pristanic acid | peroxisome | - | ACOT2 | 10944470 Closed in the default model.
Fatty Acid Beta Oxidation (C15Br->C13Br), Peroxisomal | CoA + H2O + NAD+ + O2 + Pristanoyl Coenzyme A → 4,8,12-trimethyltridecanoyl-CoA + H+ + H2O2 + NADH + propanoyl-CoA | peroxisome | - | ACAA1 and ACOX3 and EHHADH and HSD17B4 | 11591435
Fatty Acid Beta Oxidation (C13Br->C11Br), Peroxisomal | 4,8,12-trimethyltridecanoyl-CoA + CoA + H2O + NAD+ + O2 → acetyl-CoA + H+ + H2O2 + NADH + 2,6,10-Trimethyl Undecanoyl Coenzyme A | peroxisome | - | ACAA1 and ACOX3 and EHHADH and HSD17B4 | 11591435
Fatty Acid Beta Oxidation (C11Br->C9Br), Peroxisomal | CoA + H2O + NAD+ + O2 + 2,6,10-Trimethyl Undecanoyl Coenzyme A → H+ + H2O2 + NADH + propanoyl-CoA + 4,8-Dimethylnonanoyl Coenzyme A | peroxisome | - | ACAA1 and ACOX3 and EHHADH and HSD17B4 | 11591435
RE3110R | (6Z,9Z,12Z,15Z)-octadecatetraenoyl-CoA + H+ + malonyl-CoA → CO2 + CoA + 3-keto-eicosa-8,11,14,17-all-cis-tetraenoyl-CoA | endoplasmic reticulum | 3.3.2.9 | ELOVL5 or ELOVL1 or ELOVL6 or ELOVL2 | 10970790
RE3112R | H+ + NADPH + 3-keto-eicosa-8,11,14,17-all-cis-tetraenoyl-CoA ⇌ NADP+ + 3(S)-hydroxy-all-cis-8,11,14,17-eicosatetraenoyl-CoA | endoplasmic reticulum | 3.1.3.59 | ELOVL1 | 10970790
RE3113R | 3(S)-hydroxy-all-cis-8,11,14,17-eicosatetraenoyl-CoA ⇌ H2O + eicosa-(2E,8Z,11Z,14Z,17Z)-pentaenoyl-CoA | endoplasmic reticulum | - | ELOVL1 | 10970790
RE3106R | H+ + NADPH + eicosa-(2E,8Z,11Z,14Z,17Z)-pentaenoyl-CoA ⇌ (8Z,11Z,14Z,17Z)-eicosatetraenoyl-CoA + NADP+ | endoplasmic reticulum | - | ELOVL1 | 10970790
RE3170R | (8Z,11Z,14Z,17Z)-eicosatetraenoyl-CoA + H+ + malonyl-CoA → CO2 + CoA + 3-oxo-docosa-10,13,16,19-all-cis-tetraenoyl-CoA | endoplasmic reticulum | - | ELOVL5 or ELOVL1 or ELOVL6 or ELOVL2 | 10970790
RE3171R | H+ + NADPH + 3-oxo-docosa-10,13,16,19-all-cis-tetraenoyl-CoA ⇌ NADP+ + 3(S)-hydroxy-docosa-10,13,16,19-all-cis-tetraenoyl-CoA | endoplasmic reticulum | 6.2.1.3 | ELOVL1 | 10970790
RE3172R | 3(S)-hydroxy-docosa-10,13,16,19-all-cis-tetraenoyl-CoA ⇌ H2O + trans,cis,cis,cis,cis-2,10,13,16,19-docosapentaenoyl-CoA | endoplasmic reticulum | - | ELOVL1 | 10970790
RE3169R | H+ + NADPH + trans,cis,cis,cis,cis-2,10,13,16,19-docosapentaenoyl-CoA ⇌ 10,13,16,19-docosatetraenoyl-CoA + NADP+ | endoplasmic reticulum | 1.1.1.35 | ELOVL1 | 10970790
RE3174R | 10,13,16,19-docosatetraenoyl-CoA + H+ + malonyl-CoA → CO2 + CoA + 3-oxo-tetracosa-12,15,18,21-all-cis-tetraenoyl-CoA | endoplasmic reticulum | - | ELOVL5 or ELOVL1 or ELOVL6 or ELOVL2 | 10970790
RE3175R | H+ + NADPH + 3-oxo-tetracosa-12,15,18,21-all-cis-tetraenoyl-CoA ⇌ NADP+ + 3(S)-hydroxy-tetracosa-12,15,18,21-all-cis-tetraenoyl-CoA | endoplasmic reticulum | - | ELOVL1 | 10970790
RE3176R | 3(S)-hydroxy-tetracosa-12,15,18,21-all-cis-tetraenoyl-CoA ⇌ H2O + trans,cis,cis,cis,cis-2,12,15,18,21-tetracosapentaenoyl-CoA | endoplasmic reticulum | - | ELOVL1 | 10970790